Pentose phosphate pathway in Macrococcus caseolyticus (strain JCSC5402)
Subsystem of Path2Models BMID000000140841, a genome-scale metabolic model of Macrococcus caseolyticus (strain JCSC5402). It holds 29 reactions and 37 genes.
The model assigns no subsystems; reactions are grouped by the KEGG pathway of their KEGG reaction, so a group may be only a fragment of its pathway. Arrows are two-way because the pipeline did not curate directions.

reaction | equation | compartment | EC | gene rule | PMID
D-fructose-1,6-bisphosphate D-glyceraldehyde-3-phosphate-lyase (glycerone-phosphate-forming) | D-fructofuranose 1,6-bisphosphate(4-) <=> D-glyceraldehyde 3-phosphate + glycerone phosphate | intracellular | 4.1.2.13 | MCCL_1779 or MetaCyc_GI03_1829_MONOMER | -
2-deoxy-D-ribose-5-phosphate acetaldehyde-lyase (D-glyceraldehyde-3-phosphate-forming) | D-glyceraldehyde 3-phosphate + acetaldehyde <=> 2-deoxy-D-ribofuranose 5-phosphate(2-) | intracellular | 4.1.2.4 | MCCL_1796 or MetaCyc_GI03_1846_MONOMER | -
R02750 | H(+) + 2-deoxy-D-ribofuranose 5-phosphate(2-) + ADP <=> ATP + Deoxyribose | intracellular | 2.7.1.15 | MCCL_0349 | -
2-deoxy-D-ribose 1-phosphate 1,5-phosphomutase | 2-deoxy-alpha-D-ribose 1-phosphate(2-) <=> 2-deoxy-D-ribofuranose 5-phosphate(2-) | intracellular | 5.4.2.7 | MCCL_1794 or MetaCyc_GI03_1844_MONOMER | -
Sedoheptulose-7-phosphate:D-glyceraldehyde-3-phosphate glycolaldehyde transferase | sedoheptulose 7-phosphate(2-) + D-glyceraldehyde 3-phosphate <=> D-xylulose 5-phosphate(2-) + D-ribose 5-phosphate | intracellular | 2.2.1.1 | MCCL_0997 or MetaCyc_GI03_1010_MONOMER | -
ATP:D-ribose-5-phosphate diphosphotransferase | H(+) + AMP + 5-phosphoribosyl diphosphate <=> ATP + D-ribose 5-phosphate | intracellular | 2.7.6.1 | MCCL_1912 or MetaCyc_GI03_1963_MONOMER | -
D-Ribose 1,5-phosphomutase | alpha-D-ribose 1-phosphate(2-) <=> D-ribose 5-phosphate | intracellular | 5.4.2.2, 5.4.2.7 | MCCL_1794 or MetaCyc_GI03_1844_MONOMER | -
ATP:D-ribose 5-phosphotransferase | H(+) + ADP + D-ribose 5-phosphate <=> ATP + beta-D-ribose | intracellular | 2.7.1.15 | MCCL_0349 | -
D-ribose-5-phosphate aldose-ketose-isomerase | D-ribulose 5-phosphate(2-) <=> D-ribose 5-phosphate | intracellular | 5.3.1.20, 5.3.1.6 | MCCL_1768 or MetaCyc_GI03_1818_MONOMER | -
D-Ribulose-5-phosphate 3-epimerase | D-xylulose 5-phosphate(2-) <=> D-ribulose 5-phosphate(2-) | intracellular | 5.1.3.1 | MCCL_0806 or MetaCyc_GI03_818_MONOMER | -
6-phospho-D-gluconate:NADP+ 2-oxidoreductase (decarboxylating) | CO(2) + D-ribulose 5-phosphate(2-) + NADPH <=> 6-phosphonatooxy-D-gluconate + NADP(+) | intracellular | 1.1.1.-, 1.1.1.44 | MCCL_1157 or MetaCyc_GI03_1168_MONOMER | -
ATP:D-Gluconate 6-phosphotransferase | H(+) + 6-phosphonatooxy-D-gluconate + ADP <=> ATP + D-gluconate | intracellular | 2.7.1.12 | MCCL_0406 or MetaCyc_GI03_419_MONOMER | -
D-Glucono-1,5-lactone lactonohydrolase | H2O + D-glucono-1,5-lactone <=> H(+) + D-gluconate | intracellular | 3.1.1.17 | - | -
6-Phospho-D-glucono-1,5-lactone lactonohydrolase | H2O + 6-O-phosphono-D-glucono-1,5-lactone <=> H(+) + 6-phosphonatooxy-D-gluconate | intracellular | 3.1.1.31 | MetaCyc_GI03_1165_MONOMER | -
D-glucose-6-phosphate:NADP+ 1-oxidoreductase | H(+) + 6-O-phosphono-D-glucono-1,5-lactone + NADPH <=> NADP(+) + beta-D-glucose 6-phosphate(2-) | intracellular | 1.1.1.49 | MCCL_1154 or MetaCyc_GI03_1165_MONOMER | -
alpha-D-Glucose 6-phosphate ketol-isomerase | alpha-D-glucose 6-phosphate(2-) <=> beta-D-glucose 6-phosphate(2-) | intracellular | 5.1.3.15, 5.3.1.9 | MCCL_0588 | -
beta-D-Glucose:NADP+ 1-oxoreductase | H(+) + D-glucono-1,5-lactone + NADPH <=> beta-D-glucose + NADP(+) | intracellular | 1.1.1.119, 1.1.1.47 | MCCL_0186 or MCCL_1630 or MetaCyc_GI03_188_MONOMER | -
beta-D-Glucose:NAD+ 1-oxoreductase | H(+) + NADH(2-) + D-glucono-1,5-lactone <=> beta-D-glucose + NAD(+) | intracellular | 1.1.1.118, 1.1.1.47 | MCCL_0186 or MCCL_1630 | -
beta-D-Glucose:oxygen 1-oxidoreductase | beta-D-glucose + dioxygen <=> hydrogen peroxide + D-glucono-1,5-lactone | intracellular | 1.1.3.4, 1.1.3.5 | MCCL_0186 or MCCL_1630 | -
D-glyceraldehyde 3-phosphate:NADP+ oxidoreductase | H2O + NADP(+) + D-glyceraldehyde 3-phosphate <=> 2 H(+) + 3-phospho-D-glycerate + NADPH | intracellular | 1.2.1.9 | MetaCyc_GI03_534_MONOMER or MetaCyc_GI03_1367_MONOMER | -
D-arabino-hex-3-ulose-6-phosphate formaldehyde-lyase (D-ribulose-5-phosphate-forming) | D-ribulose 5-phosphate(2-) + formaldehyde <=> D-arabino-hex-3-ulose 6-phosphate(2-) | intracellular | 4.1.2.-, 4.1.2.43 | MCCL_0037 or MetaCyc_GI03_39_MONOMER | -
D-arabino-hex-3-ulose-6-phosphate isomerase | beta-D-fructofuranose 6-phosphate(2-) <=> D-arabino-hex-3-ulose 6-phosphate(2-) | intracellular | 5.3.1.27 | MCCL_0036 or MetaCyc_GI03_38_MONOMER | -
D-Fructose 6-phosphate:D-glyceraldehyde-3-phosphate glycolaldehyde transferase | D-xylulose 5-phosphate(2-) + D-erythrose 4-phosphate(2-) <=> D-glyceraldehyde 3-phosphate + beta-D-fructofuranose 6-phosphate(2-) | intracellular | 2.2.1.1 | MCCL_0997 or MetaCyc_GI03_1010_MONOMER | -
sedoheptulose-7-phosphate:D-glyceraldehyde-3-phosphate glyceronetransferase | D-erythrose 4-phosphate(2-) + beta-D-fructofuranose 6-phosphate(2-) <=> sedoheptulose 7-phosphate(2-) + D-glyceraldehyde 3-phosphate | intracellular | 2.2.1.2 | MCCL_1494 | -
D-Xylulose 5-phosphate D-glyceraldehyde-3-phosphate-lyase (adding phosphate; acetyl-phosphate-forming) | H2O + acetyl phosphate(2-) + D-glyceraldehyde 3-phosphate <=> D-xylulose 5-phosphate(2-) + phosphate | intracellular | 4.1.2.22, 4.1.2.9 | - | -
ATP:D-fructose-6-phosphate 1-phosphotransferase | H(+) + D-fructofuranose 1,6-bisphosphate(4-) + ADP <=> ATP + beta-D-fructofuranose 6-phosphate(2-) | intracellular | 2.7.1.11 | MCCL_1365 or MCCL_1776 or MetaCyc_GI03_1378_MONOMER | -
D-Fructose-1,6-bisphosphate 1-phosphohydrolase | H2O + D-fructofuranose 1,6-bisphosphate(4-) <=> beta-D-fructofuranose 6-phosphate(2-) + phosphate | intracellular | 3.1.3.11 | MCCL_1776 or MCCL_1365 or MetaCyc_GI03_1826_MONOMER | -
alpha-D-Glucose 6-phosphate ketol-isomerase | beta-D-fructofuranose 6-phosphate(2-) <=> alpha-D-glucose 6-phosphate(2-) | intracellular | 5.3.1.9 | MCCL_0588 or MetaCyc_GI03_601_MONOMER | -
ADP:D-fructose-6-phosphate 1-phosphotransferase | H(+) + AMP + D-fructofuranose 1,6-bisphosphate(4-) <=> ADP + beta-D-fructofuranose 6-phosphate(2-) | intracellular | 2.7.1.146 | MCCL_1365 or MCCL_1776 | -

Genes: MCCL_1779, MetaCyc_GI03_1829_MONOMER, MCCL_1365, MCCL_1776, MetaCyc_GI03_1378_MONOMER, MetaCyc_GI03_1826_MONOMER, MCCL_0588, MetaCyc_GI03_601_MONOMER, MCCL_0349, MCCL_1794, MetaCyc_GI03_1844_MONOMER, MCCL_1796, MetaCyc_GI03_1846_MONOMER, MCCL_1912, MetaCyc_GI03_1963_MONOMER, MCCL_0997, MetaCyc_GI03_1010_MONOMER, MCCL_1768, MetaCyc_GI03_1818_MONOMER, MCCL_0806, MetaCyc_GI03_818_MONOMER, MCCL_1157, MetaCyc_GI03_1168_MONOMER, MCCL_1154, MetaCyc_GI03_1165_MONOMER, MCCL_0406, MetaCyc_GI03_419_MONOMER, MCCL_0186, MCCL_1630, MetaCyc_GI03_188_MONOMER, MCCL_1494, MCCL_0037, MetaCyc_GI03_39_MONOMER, MCCL_0036, MetaCyc_GI03_38_MONOMER, MetaCyc_GI03_534_MONOMER, MetaCyc_GI03_1367_MONOMER